Vitamin B6 metabolism - Saccharolobus solfataricus SULA
KEGG pathway ssoa00750
Organism: Saccharolobus solfataricus SULA (Prokaryotes > Archaea > Thermoproteota > Saccharolobus)
Derived from the reference map by orthology, which does not show that the pathway is active here.
Class: Metabolism > Metabolism of cofactors and vitamins

Reactions
D-Ribose 5-phosphate + D-Glyceraldehyde 3-phosphate + L-Glutamine => Pyridoxal phosphate. D-Ribose 5-phosphate + D-Glyceraldehyde 3-phosphate + L-Glutamine <=> Pyridoxal phosphate + L-Glutamate + 3 H2O + Orthophosphate (R10089, EC 4.3.3.6). Catalysed by pyridoxal 5'-phosphate synthase pdxS subunit: pdxS (SULA_1665); pyridoxal 5'-phosphate synthase pdxT subunit: pdxT (SULA_1666).
O-Phospho-4-hydroxy-L-threonine => 4-Hydroxy-L-threonine. O-Phospho-4-hydroxy-L-threonine + H2O <=> 4-Hydroxy-L-threonine + Orthophosphate (R05086, EC 4.2.3.1). Catalysed by threonine synthase: SULA_1515, SULA_1894.

Modules complete in this genome
Pyridoxal phosphate biosynthesis, R5P + glyceraldehyde-3P + glutamine => pyridoxal-P (M00916)
